Cardiolipin Biosynthesis CL(a-13:0/i-15:0/18:2(9Z,11Z)/i-15:0) (SMP0046231, PW047137)

Organism: Homo sapiens
Category: Disease

Description:
Cardiolipin (CL) is an important component of the inner mitochondrial membrane where it constitutes about 20% of the total lipid composition. It is essential for the optimal function of numerous enzymes that are involved in mitochondrial energy metabolism. (Wikipedia) Cardiolipin biosynthesis occurs mainly in the mitochondria, but there also exists an alternative synthesis route for CDP-diacylglycerol that takes place in the endoplasmic reticulum. This second route may supplement this pathway. All membrane-localized enzymes are coloured dark green in the image. First, dihydroxyacetone phosphate (or glycerone phosphate) from glycolysis is used by the cytosolic enzyme glycerol-3-phosphate dehydrogenase [NAD(+)] to synthesize sn-glycerol 3-phosphate. Second, the mitochondrial outer membrane enzyme glycerol-3-phosphate acyltransferase esterifies an acyl-group to the sn-1 position of sn-glycerol 3-phosphate to form 1-acyl-sn-glycerol 3-phosphate (lysophosphatidic acid or LPA). Third, the enzyme 1-acyl-sn-glycerol-3-phosphate acyltransferase converts LPA into phosphatidic acid (PA or 1,2-diacyl-sn-glycerol 3-phosphate) by esterifying an acyl-group to the sn-2 position of the glycerol backbone. PA is then transferred to the inner mitochondrial membrane to continue cardiolipin synthesis. Fourth, magnesium-dependent phosphatidate cytidylyltransferase catalyzes the conversion of PA into CDP-diacylglycerol. Fifth, CDP-diacylglycerol--glycerol-3-phosphate 3-phosphatidyltransferase synthesizes phosphatidylglycerophosphate (PGP). Sixth, phosphatidylglycerophosphatase and protein-tyrosine phosphatase dephosphorylates PGP to form phosphatidylglycerol (PG). Last, cardiolipin synthase catalyzes the synthesis of cardiolipin by transferring a phosphatidyl group from a second CDP-diacylglycerol to PG. It requires a divalent metal cation cofactor. Newly synthesized cardiolipins undergo remodeling, a process carried out by the enzyme tafazzin. A mutated tafazzin gene disrupts this post-synthetic remodeling and causes Barth syndrome (BTHS), an X-linked human disease (PMID: 16973164). BTHS patients seem to lack acyl specificity and consequently, many potential cardiolipin species can exist (PMID: 16226238).

Proteins:
Phosphatidate cytidylyltransferase 2 (CDS2, O95674); Cardiolipin synthase (CRLS1, Q9UJA2); CDP-diacylglycerol--glycerol-3-phosphate 3-phosphatidyltransferase, mitochondrial (PGS1, Q32NB8); Glycerol-3-phosphate acyltransferase 1, mitochondrial (GPAM, Q9HCL2); Glycerol-3-phosphate dehydrogenase [NAD(+)], cytoplasmic (GPD1, P21695); Phosphatidylglycerophosphatase and protein-tyrosine phosphatase 1 (PTPMT1, Q8WUK0); 1-acyl-sn-glycerol-3-phosphate acyltransferase epsilon (AGPAT5, Q9NUQ2)

Metabolites:
Anteisotridecanoyl-CoA; CDP-DG(18:2(9Z,11Z)/i-15:0); CDP-DG(a-13:0/i-15:0); CL(a-13:0/i-15:0/18:2(9Z,11Z)/i-15:0); Coenzyme A; Cytidine monophosphate; Cytidine triphosphate; Dihydroxyacetone phosphate; Glycerol 3-phosphate; Hydrogen Ion; Isopentadecanoyl-CoA; LPA(a-13:0/0:0); NAD; NADH; PA(a-13:0/i-15:0); PG(a-13:0/i-15:0); PGP(a-13:0/i-15:0); Phosphate; Pyrophosphate; Water

Reactions:
1. NADH + Dihydroxyacetone phosphate + Hydrogen Ion => NAD + Glycerol 3-phosphate; enzyme: Glycerol-3-phosphate dehydrogenase [NAD(+)], cytoplasmic (GPD1)
2. Anteisotridecanoyl-CoA + Glycerol 3-phosphate => Coenzyme A + LPA(a-13:0/0:0); enzyme: Glycerol-3-phosphate acyltransferase 1, mitochondrial (GPAM)
3. Isopentadecanoyl-CoA + LPA(a-13:0/0:0) => Coenzyme A + PA(a-13:0/i-15:0); enzyme: 1-acyl-sn-glycerol-3-phosphate acyltransferase epsilon (AGPAT5)
4. Cytidine triphosphate + PA(a-13:0/i-15:0) => CDP-DG(a-13:0/i-15:0) + Pyrophosphate; enzyme: Phosphatidate cytidylyltransferase 2 (CDS2); EC 2.7.7.41
5. CDP-DG(a-13:0/i-15:0) + Glycerol 3-phosphate => Cytidine monophosphate + PGP(a-13:0/i-15:0); enzyme: CDP-diacylglycerol--glycerol-3-phosphate 3-phosphatidyltransferase, mitochondrial (PGS1); EC 2.7.8.5
6. Water + PGP(a-13:0/i-15:0) => PG(a-13:0/i-15:0) + Phosphate; enzyme: Phosphatidylglycerophosphatase and protein-tyrosine phosphatase 1 (PTPMT1)
7. CDP-DG(18:2(9Z,11Z)/i-15:0) + PG(a-13:0/i-15:0) => Cytidine monophosphate + CL(a-13:0/i-15:0/18:2(9Z,11Z)/i-15:0); enzyme: Cardiolipin synthase (CRLS1)

Linked pathways:
Glycolysis via Dihydroxyacetone phosphate

References:
PMID 16678169, PMID 21173190, PMID 22409430, PMID 18238778, PMID 16460752, PMID 24549054, PMID 7772607, PMID 14702039, PMID 17974005